Path2Models BMID000000140295: Tetracycline biosynthesis
Organism: Eubacterium rectale (strain ATCC 33656 / VPI 0990)
1 reaction and 1 gene.
The model assigns no subsystems; reactions are grouped by the KEGG pathway of their KEGG reaction, so a group may be only a fragment of its pathway. Arrows are two-way because the pipeline did not curate directions.

- H(+) + malonyl-CoA(5-) + ADP + phosphate <-> acetyl-CoA(4-) + ATP + bicarbonate in the intracellular. Acetyl-CoA:carbon-dioxide ligase (ADP-forming) (EC 6.4.1.2), encoded by EUBREC_3141.